One subsystem of KBase model GCF_000215085.1, a genome-scale metabolic model of Desulforamulus ruminis DSM 2154: 3 reactions and 4 genes.
The model file names no subsystems; reactions are grouped by the subsystem or pathway that their identifiers have in BiGG, VMH, KEGG or MetaCyc, so a group may be only a fragment of its pathway.

- L-Lysine + H+ → CO2 + Cadaverine in the cytosol. L-lysine carboxy-lyase (cadaverine-forming) (EC 4.1.1.18), encoded by DESRU_RS10980 and DESRU_RS00585 and DESRU_RS14545.
- 2-Oxo-6-aminocaproate → H2O + H+ + delta1-Piperideine-2-carboxylate in the cytosol. 6-Amino-2-oxohexanoate cyclation, no gene assigned.
- L-Lysine ⇌ L-beta-Lysine in the cytosol. L-Lysine 2,3-aminomutase (EC 5.4.3.2), encoded by DESRU_RS08330.

Subsystem: Lysine degradation